Tryptophan metabolism in Campylobacter jejuni (strain RM1221)
Subsystem of Path2Models BMID000000141950, a genome-scale metabolic model of Campylobacter jejuni (strain RM1221). It holds 3 reactions and 2 genes.
The model assigns no subsystems; reactions are grouped by the KEGG pathway of their KEGG reaction, so a group may be only a fragment of its pathway. Arrows are two-way because the pipeline did not curate directions.

1. R02670 (MNXR46091_i), EC 1.11.1.21, 1.11.1.6
   2 H(+) + 2 hydrogen peroxide + 2 superoxide + Cinnavalininate <=> 2 3-hydroxyanthranilate + 4 dioxygen  (intracellular)
   Genes: CJE1576
   KEGG R02670

2. 3-Indoleacetonitrile aminohydrolase (MNXR3912_i), EC 3.5.5.1
   H(+) + indole-3-acetonitrile + 2 H2O <=> H(+) + NH4(+) + indole-3-acetate  (intracellular)
   Genes: CJE1199
   KEGG R03093

3. R04293 (MNXR4558_i)
   H2O + quinolinate(2-) <=> cis,cis-2-amino-3-(3-oxoprop-1-enyl)but-2-enedioate  (intracellular)
   KEGG R04293

Genes: CJE1576, CJE1199